853.268 (emmamglass/ProbioticsAndWomensHealth): Nitrogen metabolism
Organism: Faecalibacterium prausnitzii
5 reactions and 8 genes.
The model file names no subsystems; reactions are grouped by the subsystem or pathway that their identifiers have in BiGG, VMH, KEGG or MetaCyc, so a group may be only a fragment of its pathway.
Gene identifiers with a prefix, such as fpra:CG447_11245, appear to be sequence matches in KEGG and can belong to other species.

reaction | equation | compartment | EC | gene rule | PMID
rxn14250_c: ethylnitronate:oxygen 2-oxidoreductase (nitrite-forming) | Ethylnitronate + O2 + FMNH2 + H+ <=> FMN + Acetaldehyde + Nitrite + H2O | cytosol | 1.13.12.16 | fpra:CG447_11245 | -
rxn14028_c: ammonium-hydroxide:NADP+ oxidoreductase | 3 NADH + 4 H+ + Nitrite => NH4OH + H2O + 3 NAD | cytosol | 1.7.1.4 | drt:Dret_1495 | -
rxn06874_c: reduced ferredoxin:dinitrogen oxidoreductase (ATP-hydrolysing) | N2 + 8 Reducedferredoxin + 16 H2O + 16 ATP <=> 8 Oxidizedferredoxin + H2 + 16 ADP + 16 Phosphate + 2 NH3 + 6 H+ | cytosol | 1.18.6.1 | gbm:Gbem_1731 | -
rxn01016_c: ATP:carbamate phosphotransferase | Carbamate + ATP <=> ADP + Carbamoylphosphate | cytosol | 2.7.2.2 | fpra:CG447_06110 or haxi:HAALTHF_04080n or fpra:CG447_06115 | -
rxn27936_c: Hydroxylamine Reductase (Nadh) | Hydroxylamine + NADH + 2 H+ => H2O + NAD + NH3 | cytosol | 1.7.1.10, 1.7.99.1 | cpy:Cphy_2846 or fpra:CG447_02720 | -

Genes: fpra:CG447_11245, gbm:Gbem_1731, fpra:CG447_06110, haxi:HAALTHF_04080n, fpra:CG447_06115, drt:Dret_1495, cpy:Cphy_2846, fpra:CG447_02720